A KEGG organism pathway
Organism: Maribacter sp. 1_2014MBL_MicDiv (Prokaryotes > Bacteria > Bacteroidota > Maribacter)
Projected from a reference pathway through KEGG orthologs, so not all of it need apply to this organism.

Interactions and regulation (reference wiring, genes placed by orthology)
- YQ22_14330 [iscS] activates YQ22_14485 [moeZR].

Genes
- YQ22_14330: cysteine desulfurase [K04487; EC 2.8.1.7]
- YQ22_02865: thiouridylase [K00566; EC 2.8.1.13]
- YQ22_14465: molybdenum cofactor biosynthesis protein MoaE [K03635; EC 2.8.1.12]
- YQ22_14470: molybdenum cofactor biosynthesis protein MoaA [K03639; EC 4.1.99.22]
- YQ22_14485: sulfurtransferase [K21147; EC 2.7.7.80, 2.7.7.-, 2.8.1.11, 2.8.1.-]
- YQ22_14475: molybdenum cofactor biosynthesis protein MoaC [K03637; EC 4.6.1.17]
- YQ22_17975: hypothetical protein [K03154]

The pathway described above: Sulfur relay system - Maribacter sp. 1_2014MBL_MicDiv
KEGG pathway marm04122
Class: Genetic Information Processing > Folding, sorting and degradation
